A KEGG organism pathway
Organism: Pseudomonas putida DLL-E4 (Prokaryotes > Bacteria > other Gammaproteobacteria > Pseudomonas)
Genes are placed on KEGG's reference pathway by orthology. The organism may not use every step.

[Reactions]
- L-Tyrosine <=> 3-(4-Hydroxyphenyl)pyruvate. L-Tyrosine + 2-Oxoglutarate <=> 3-(4-Hydroxyphenyl)pyruvate + L-Glutamate (R00734, EC 2.6.1.57, 2.6.1.9). Catalysed by histidinol-phosphate aminotransferase: DW66_0959; aromatic-amino-acid transaminase: DW66_1848, DW66_3354.
- Prephenate => 3-(4-Hydroxyphenyl)pyruvate. Prephenate + NAD+ <=> 3-(4-Hydroxyphenyl)pyruvate + CO2 + NADH + H+ (R01728, EC 1.3.1.12). Catalysed by cyclohexadieny/prephenate dehydrogenase / 3-phosphoshikimate 1-carboxyvinyltransferase: DW66_1700.

The pathway described above: Novobiocin biosynthesis - Pseudomonas putida DLL-E4
KEGG pathway ppud00401
Class: Metabolism > Biosynthesis of other secondary metabolites
